A KEGG organism pathway
Organism: Pseudomonas agarici (Prokaryotes > Bacteria > other Gammaproteobacteria > Pseudomonas)
Projected from a reference pathway through KEGG orthologs, so not all of it need apply to this organism.
Only part of this genome's gene assignments is listed here.

## Reactions
* dUMP => dTMP. dUMP + 5,10-Methylenetetrahydrofolate <=> Dihydrofolate + dTMP (R02101, EC 2.1.1.45). Catalysed by thymidylate synthase: thyA (AWM79_01865).
* IMP => Inosine. IMP + H2O <=> Inosine + Orthophosphate (R01126, EC 3.1.3.-). Catalysed by GMP/IMP 5'-nucleotidase: AWM79_15300.
* IMP => N6-(1,2-Dicarboxyethyl)-AMP. GTP + IMP + L-Aspartate <=> GDP + Orthophosphate + N6-(1,2-Dicarboxyethyl)-AMP (R01135, EC 6.3.4.4). Catalysed by adenylosuccinate synthase: AWM79_19600.
* Xanthosine 5'-phosphate => GMP. ATP + Xanthosine 5'-phosphate + Ammonia <=> AMP + Diphosphate + GMP (R01230, EC 6.3.5.2). Catalysed by GMP synthase (glutamine-hydrolysing): guaA (AWM79_17270).
* Xanthosine 5'-phosphate => GMP. ATP + Xanthosine 5'-phosphate + L-Glutamine + H2O <=> AMP + Diphosphate + GMP + L-Glutamate (R01231, EC 6.3.5.2). Catalysed by GMP synthase (glutamine-hydrolysing): guaA.
* UTP => CTP. ATP + UTP + Ammonia <=> ADP + Orthophosphate + CTP (R00571, EC 6.3.4.2). Catalysed by CTP synthase: pyrG (AWM79_04240).
* UTP => CTP. ATP + UTP + L-Glutamine + H2O <=> ADP + Orthophosphate + CTP + L-Glutamate (R00573, EC 6.3.4.2). Catalysed by CTP synthase: pyrG.
* GMP => Guanosine. GMP + H2O <=> Guanosine + Orthophosphate (R01227, EC 3.1.3.-). Catalysed by GMP/IMP 5'-nucleotidase: AWM79_15300.
* Adenine <=> AMP. AMP + Diphosphate <=> Adenine + 5-Phospho-alpha-D-ribose 1-diphosphate (R00190, EC 2.4.2.7). Catalysed by adenine phosphoribosyltransferase: AWM79_10450.
* Uracil => UMP. UMP + Diphosphate <=> Uracil + 5-Phospho-alpha-D-ribose 1-diphosphate (R00966, EC 2.4.2.9). Catalysed by uracil phosphoribosyltransferase: upp (AWM79_03050).
* CMP <=> CDP. ATP + CMP <=> ADP + CDP (R00512, EC 2.7.4.25). Catalysed by CMP/dCMP kinase: AWM79_07900.
* dCMP <=> dCDP. ATP + dCMP <=> ADP + dCDP (R01665, EC 2.7.4.25). Catalysed by CMP/dCMP kinase: AWM79_07900.
* dCTP => dUTP. dCTP + H2O <=> dUTP + Ammonia (R02325, EC 3.5.4.13). Catalysed by dCTP deaminase: dcd (AWM79_09760).

This pathway is Nucleotide metabolism - Pseudomonas agarici.
KEGG pathway pagb01232
Class: Pathway map

## Modules complete in this genome
* Adenine ribonucleotide biosynthesis, IMP => ADP,ATP (M00049)
